cerevisiaeMod2accoa (notblank/Sacaromises-B-and-C): Cell Envelope Biosynthesis
Organism: Saccharomyces cerevisiae S288C
9 reactions and 9 genes.
The model file names no subsystems; reactions are grouped by the subsystem or pathway that their identifiers have in BiGG, VMH, KEGG or MetaCyc, so a group may be only a fragment of its pathway.

- Dodecanoyl-ACP (n-C12:0ACP) + H2O <-> Acyl carrier protein + Dodecanoate (n-C12:0) + H+ in the cytosol. Fatty-acyl-ACP hydrolase (EC 3.1.2.21), encoded by FAS1 and FAS2.
- H2O + Myristoyl-ACP (n-C14:0ACP) <-> Acyl carrier protein + H+ + Tetradecanoate (n-C14:0) in the cytosol. Fatty-acyl-ACP hydrolase (EC 3.1.2.14), encoded by FAS1 and FAS2.
- H2O + Cis-tetradec-7-enoyl-[acyl-carrier protein] (n-C14:1) <-> Acyl carrier protein + H+ + Tetradecenoate (n-C14:1) in the cytosol. Fatty-acyl-ACP hydrolase (EC 3.1.2.14), encoded by FAS1 and FAS2.
- H2O + Palmitoyl-ACP (n-C16:0ACP) <-> Acyl carrier protein + H+ + Hexadecanoate (n-C16:0) in the cytosol. Fatty-acyl-ACP hydrolase (EC 3.1.2.14), encoded by FAS1 and FAS2.
- H2O + Cis-hexadec-9-enoyl-[acyl-carrier protein] (n-C16:1) <-> Acyl carrier protein + H+ + Hexadecenoate (n-C16:1) in the cytosol. Fatty-acyl-ACP hydrolase (EC 3.1.2.14), encoded by FAS1 and FAS2.
- D-Glucose 1-phosphate + H+ + UTP <-> Diphosphate + UDPglucose in the cytosol. UTP-glucose-1-phosphate uridylyltransferase (irreversible) (EC 2.7.7.64, 2.7.7.9), encoded by UGP1 or YHL012W.
- D-Fructose 6-phosphate + L-Glutamine -> D-Glucosamine 6-phosphate + L-Glutamate in the cytosol. Glutamine-fructose-6-phosphate transaminase (EC 2.6.1.16), encoded by YMR085W or GFA1 or YMR084W.
- D-Glucosamine 1-phosphate <-> D-Glucosamine 6-phosphate in the cytosol. Phosphoglucosamine mutase (EC 5.4.2.10), encoded by PCM1.
- H2O + 1D-myo-Inositol 1-phosphate -> Myo-Inositol + Phosphate in the cytosol. Myo-inositol 1-phosphatase (EC 3.1.3.25), encoded by INM1.

Genes: FAS1, FAS2, UGP1, YHL012W, YMR085W, GFA1, YMR084W, INM1, PCM1